SRR9205598.asm1 (Gibbons-Lab/2021_microbiome_course_data): Cysteine Metabolism
Organism: an organism or community that the file does not name
17 reactions and 28 genes.
The model file names no subsystems; reactions are grouped by the subsystem or pathway that their identifiers have in BiGG, VMH, KEGG or MetaCyc, so a group may be only a fragment of its pathway.

- 3-Sulfino-L-alanine + 2-Oxoglutarate + H+ <-> 3-Sulfinopyruvate + L-Glutamate in the cytosol. 3-sulfino-alanine transaminase (irreversible) (EC 2.6.1.1), encoded by k141_117_62 or k141_76_11.
- Cys Gly + H2O -> L-Cysteine + Glycine in the cytosol. Alanyl aminopeptidase (cys-gly) (EC 3.4.11.1, 3.4.11.2, 3.4.11.23, 3.4.13.-, 3.4.13.18), encoded by k141_103_46 or k141_117_244 or k141_42_41 or (k141_7_28 and k141_81_10).
- L-Cysteine + H2O -> Hydrogen sulfide + Ammonium + Pyruvate in the cytosol. Cysteine Desulfhydrase (EC 4.4.1.1, 4.4.1.28, 4.4.1.8), encoded by k141_116_35 or k141_117_75 or k141_119_28 or k141_40_59 or k141_76_30.
- O-Acetyl-L-serine + Hydrogen sulfide -> Acetate + L-Cysteine + H+ in the cytosol. Cysteine synthase (EC 2.5.1.47, 2.5.1.65), encoded by k141_74_44 or k141_76_30 or k141_8_9.
- L-Cysteine <-> L-Alanine + Sulfur in the cytosol. Cysteine desulfurase, encoded by k141_47_30.
- 2-Oxoglutarate + L-Cysteine -> L-Glutamate + Mercaptopyruvate in the cytosol. Cysteine transaminase (EC 2.6.1.1, 2.6.1.3), encoded by k141_117_62 or k141_125_87 or k141_76_11.
- O-Acetyl-L-serine + Hydrogen sulfide -> Acetate + L-Cysteine + H+ in the cytosol. Cysteine synthase (EC 2.5.1.47, 2.5.1.65), encoded by k141_74_44.
- 3-Sulfino-L-alanine + 2-Oxoglutarate + H+ -> 3-Sulfinopyruvate + L-Glutamate in the cytosol. ASPA2, encoded by k141_76_11.
- ATP + GTP + H2O + Sulfate -> Adenosine 5'-phosphosulfate + GDP + Phosphate + Diphosphate in the cytosol. Sulfate adenyltransferase (EC 2.7.7.4), encoded by k141_39_111 and k141_39_112.
- Adenosine 5'-phosphosulfate + ATP -> ADP + H+ + 3'-Phosphoadenylyl sulfate in the cytosol. Adenylyl-sulfate kinase (EC 2.7.1.25), encoded by k141_39_110 or k141_39_112 or (k141_39_111 and k141_39_112).
- 3'-Phosphoadenylyl sulfate + Reduced thioredoxin -> 2 H+ + Adenosine 3',5'-bisphosphate + Sulfite + Oxidized thioredoxin in the cytosol. Phosphoadenylyl-sulfate reductase (thioredoxin) (EC 1.8.4.8), encoded by k141_155_175 or k141_165_20 or k141_76_143.
- H2O + Adenosine 3',5'-bisphosphate -> AMP + Phosphate in the cytosol. 3',5'-bisphosphate nucleotidase (EC 3.1.3.7, 3.1.3.97), encoded by k141_39_108.
- 5 H+ + 3 NADPH + Sulfite -> 3 H2O + Hydrogen sulfide + 3 NADP+ in the cytosol. Sulfite reductase (NADPH2) (EC 1.8.1.2), encoded by k141_106_4 or k141_152_1.
- Acetyl-CoA + L-Serine <-> O-Acetyl-L-serine + CoA in the cytosol. Serine O-acetyltransferase (EC 2.3.1.30), encoded by k141_140_16 or k141_160_57.
- O-Acetyl-L-serine + Reduced thioredoxin + Thiosulfate -> Acetate + L-Cysteine + H+ + Sulfite + Oxidized thioredoxin in the cytosol. Cysteine synthase  Thiosulfate (EC 2.5.1.47, 2.5.1.49, 4.2.99.8), encoded by k141_74_44 or k141_76_30.
- O-Acetyl-L-serine + Thiosulfate -> Acetate + S-Sulfo-L-cysteine in the cytosol. O-acetyl-L-serine sulfhydrylase (EC 2.5.1.47), encoded by k141_127_19 or k141_74_44.
- 2 Reduced glutathione + S-Sulfo-L-cysteine -> L-Cysteine + Oxidized glutathione + H+ + Sulfite in the cytosol. S-sulfo-L-cysteine sulfite lyase, no gene assigned.